AGORA2 Clostridium hathewayi DSM 13479: Ubiquinone and other terpenoid-quinone biosynthesis
Organism: Clostridium hathewayi DSM 13479
6 reactions and 3 genes.

reaction | equation | compartment | EC | gene rule | PMID
Octaprenyl-hydroxybenzoate decarboxylase | 3-Octaprenyl-4-hydroxybenzoate + H+ → 2-Octaprenylphenol + CO2 | cytosol | 4.1.1.- | g.26553.CDS.1240 or g.26553.CDS.1365 | -
2-succinyl-5-enolpyruvyl-6-hydroxy-3-cyclohexene-1-carboxylic-acid synthase | 2-Oxoglutarate + H+ + Isochorismate → 2-Succinyl-5-enolpyruvyl-6-hydroxy-3-cyclohexene-1-carboxylate + CO2 | cytosol | 2.2.1.9 | g.26553.CDS.5062 | -
S-adenosylmethione:2-demthylmenaquinone methyltransferase (menaquinone 7), reversed | S-Adenosyl-L-homocysteine + H+ + Menaquinone 7 → 2-Demethylmenaquinone 7 + S-Adenosyl-L-methionine | cytosol | 2.1.1.163 | - | -
1,4-dihydroxy-2-naphthoate polyprenyltransferase | 2-Demethylmenaquinone 7 + CO2 + NADH + Diphosphate → 1,4-Dihydroxy-2-naphthoate + all-trans-Heptaprenyl diphosphate + NAD+ | cytosol | 2.5.1.74 | - | -
1,4-dihydroxy-2-naphthoate octaprenyltransferase | 1,4-Dihydroxy-2-naphthoate + H+ + all-trans-Octaprenyl diphosphate → 2-Demethylmenaquinol 8 + CO2 + Diphosphate | cytosol | 2.5.1.74 | - | -
S-adenosylmethione:2-demthylmenaquinone methyltransferase (menaquinone 8) | 2-Demethylmenaquinone 8 + S-Adenosyl-L-methionine ⇌ S-Adenosyl-L-homocysteine + H+ + Menaquinone 8 | cytosol | - | - | -

Genes: g.26553.CDS.1240, g.26553.CDS.1365, g.26553.CDS.5062